One subsystem of Gut microbiome atlas model msp_0974c, a genome-scale metabolic model of Gemella sanguinis (metagenomic species pangenome msp_0974c): 5 reactions.
The model file names no subsystems; reactions are grouped by the subsystem or pathway that their identifiers have in BiGG, VMH, KEGG or MetaCyc, so a group may be only a fragment of its pathway.

reaction | equation | compartment | EC | gene rule | PMID
pyrimidine phosphatase | H2O + 5-Amino-6--5-phosphoribitylaminouracil → Phosphate + H+ + 4--1-D-Ribitylamino-5-aminouracil | cytosol | 3.1.3.- | - | -
6,7-Dimethyl-8-(1-D-ribityl)lumazine:6,7-dimethyl-8-(1-D-ribityl) | 4--1-D-Ribitylamino-5-aminouracil + 3-4-dihydroxy-2-butanone4-phosphate ⇌ 2 H2O + Phosphate + H+ + 6-7-Dimethyl-8--1-D-ribityllumazine | cytosol | 2.5.1.9 | - | -
ATP:FMN adenylyltransferase | ATP + FMN → PPi + FAD | cytosol | 2.7.7.2 | - | -
Riboflavin-5-phosphate phosphohydrolase (acid optimum) | H2O + FMN → Phosphate + H+ + Riboflavin | cytosol | 3.1.3.2 | - | -
ATP:riboflavin 5'-phosphotransferase | ATP + Riboflavin → ADP + FMN | cytosol | 2.7.1.26 | - | -

Subsystem: Riboflavin metabolism